Model Exported from COBRA Toolbox (emilpaulitz/PCM): Glucosinolate biosynthesis
Organism: Arabidopsis thaliana
3 reactions and 1 gene.

1. L-Leucine:2-oxoglutarate aminotransferase (R01090), EC 2.6.1.42
   alpha-Ketoglutarate, 2-Oxoglutarate + L-Leucine <=> Glutamate + 4-Methyl-2-oxopentanoate  (chloroplast)
   Genes: LOC117837337
   Rhea 18321, 18322; KEGG R01090; MetaNetX MNXR192685

2. L-Valine:2-oxoglutarate aminotransferase (R01214), EC 2.6.1.42
   alpha-Ketoglutarate, 2-Oxoglutarate + L-Valine <=> Glutamate + 3-Methyl-2-oxobutanoate  (chloroplast)
   Genes: LOC117837337
   Rhea 24813, 24814; KEGG R01214; MetaNetX MNXR96230

3. L-Isoleucine:2-oxoglutarate aminotransferase (R02199), EC 2.6.1.42
   alpha-Ketoglutarate, 2-Oxoglutarate + H+, proton + L-Isoleucine <=> Glutamate + (S)-3-Methyl-2-oxopentanoic acid  (chloroplast)
   Genes: LOC117837337
   Rhea 24801, 24802; KEGG R02199; MetaNetX MNXR198610